De Novo Triacylglycerol Biosynthesis TG(15:0/22:1(13Z)/18:0) (SMP0151567)

Organism: Bos taurus
Category: Metabolite Pathway / Metabolic
Propagated by homology from SMP0017254

Reactions among these elements:
1. Dihydroxyacetone phosphate + NADH => Glycerol 3-phosphate + NAD; catalysed by Glycerol-3-phosphate dehydrogenase [NAD(+)], cytoplasmic (GPD1)
2. Pentadecanoyl-CoA + Glycerol 3-phosphate => Coenzyme A + LysoPA(15:0/0:0); catalysed by Glycerol-3-phosphate acyltransferase (GNPAT), glycerol-3-phosphate acyltransferase
3. LysoPA(15:0/0:0) + Erucoyl-CoA => Coenzyme A + PA(15:0/22:1(13Z)); catalysed by 1-Acyl-sn-glycerol-3-phosphate acyltransferase (AGPAT1)
4. PA(15:0/22:1(13Z)) + Water => DG(15:0/22:1(13Z)/0:0) + Phosphate; catalysed by Phosphatidate phosphatase
5. DG(15:0/22:1(13Z)/0:0) + Stearoyl-CoA => TG(15:0/22:1(13Z)/18:0) + Coenzyme A; catalysed by Diacylglycerol O-acyltransferase

Proteins:
Glycerol-3-phosphate dehydrogenase [NAD(+)], cytoplasmic (GPD1, Q5EA88)

Metabolites:
Coenzyme A; DG(15:0/22:1(13Z)/0:0); Dihydroxyacetone phosphate; Erucoyl-CoA; Glycerol 3-phosphate; Hydrogen Ion; LysoPA(15:0/0:0); NAD; NADH; PA(15:0/22:1(13Z)); Pentadecanoyl-CoA; Phosphate; Stearoyl-CoA; TG(15:0/22:1(13Z)/18:0); Water

Summary:
A triglyceride (TG, triacylglycerol, TAG, or triacylglyceride) is an ester derived from glycerol and three fatty acids. Triglycerides are the main constituents of body fat in humans and other animals, as well as vegetable fat. They are also present in the blood to enable the bidirectional transference of adipose fat and blood glucose from the liver, and are a major component of human skin oils. (Wikipedia) De novo biosynthesis of triglycerides is also known as the phosphatidic acid pathway, and it is mainly associated with the liver and adipose tissue. All membrane-localized enzymes are coloured dark green in the image. First, dihydroxyacetone phosphate (or glycerone phosphate) from glycolysis is used by the cytosolic enzyme glycerol-3-phosphate dehydrogenase [NAD(+)] to synthesize sn-glycerol 3-phosphate. Second, the mitochondrial outer membrane enzyme glycerol-3-phosphate acyltransferase esterifies an acyl-group to the sn-1 position of sn-glycerol 3-phosphate to form 1-acyl-sn-glycerol 3-phosphate (lysophosphatidic acid or LPA). The next three steps are localized to the endoplasmic reticulum membrane. The enzyme 1-acyl-sn-glycerol-3-phosphate acyltransferase converts LPA into phosphatidic acid (1,2-diacyl-sn-glycerol 3-phosphate) by esterifying an acyl-group to the sn-2 position of the glycerol backbone. Next, magnesium-dependent phosphatidate phosphatase catalyzes the conversion of phosphatidic acid into diacylglycerol. Last, the enzyme diacylglycerol O-acyltransferase synthesizes triacylglycerol from diacylglycerol and a fatty acyl-CoA.

References:
PMID 16305752, PMID 16276094, PMID 11860120, PMID 19393038, PMID 11827942, PMID 12077321